A KEGG organism pathway
Organism: Chlamydia psittaci VS225 (Prokaryotes > Bacteria > Chlamydiota > Chlamydia)
Projected from a reference pathway through KEGG orthologs, so not all of it need apply to this organism.

Reactions:
* 5'-Methylthioadenosine => S-Methyl-5-thio-D-ribose 1-phosphate. 5'-Methylthioadenosine + Orthophosphate <=> Adenine + S-Methyl-5-thio-D-ribose 1-phosphate (R01402, EC 2.4.2.28). Catalysed by purine-nucleoside/S-methyl-5'-thioadenosine phosphorylase / adenosine deaminase: B600_0489.
* L-Aspartate => 4-Phospho-L-aspartate. ATP + L-Aspartate <=> ADP + 4-Phospho-L-aspartate (R00480, EC 2.7.2.4). Catalysed by aspartate kinase: B600_0815.
* 4-Phospho-L-aspartate => L-Aspartate 4-semialdehyde. L-Aspartate 4-semialdehyde + Orthophosphate + NADP+ <=> 4-Phospho-L-aspartate + NADPH + H+ (R02291, EC 1.2.1.11). Catalysed by aspartate-semialdehyde dehydrogenase: asd (B600_0816).
* 3-Sulfino-L-alanine => 3-Sulfinylpyruvate. 3-Sulfino-L-alanine + 2-Oxoglutarate <=> 3-Sulfinylpyruvate + L-Glutamate (R02619, EC 2.6.1.1). Catalysed by aspartate aminotransferase: B600_0006.
* L-Cysteine <=> Mercaptopyruvate. L-Cysteine + 2-Oxoglutarate <=> Mercaptopyruvate + Glutamate (R00896, EC 2.6.1.1). Catalysed by aspartate aminotransferase: B600_0006.
* L-Cysteate <=> 3-Sulfopyruvate. L-Cysteate + 2-Oxoglutarate <=> 3-Sulfopyruvate + L-Glutamate (R02433, EC 2.6.1.1). Catalysed by aspartate aminotransferase: B600_0006.
* (2R)-3-Sulfolactate <=> 3-Sulfopyruvate. (2R)-3-Sulfolactate + NAD+ <=> 3-Sulfopyruvate + NADH + H+ (R07136, EC 1.1.1.37). Catalysed by malate dehydrogenase: mdh (B600_0839).

This pathway is Cysteine and methionine metabolism - Chlamydia psittaci VS225.
KEGG pathway cpsv00270
Class: Metabolism > Amino acid metabolism

Cysteine and methionine are sulfur-containing amino acids. Cysteine is synthesized from serine through different pathways in different organism groups. In bacteria and plants, cysteine is converted from serine (via acetylserine) by transfer of hydrogen sulfide. In animals, methionine-derived homocysteine is used as sulfur source and its condensation product with serine (cystathionine) is converted to cysteine. Cysteine is metabolized to pyruvate in multiple routes. Methionine is an essential amino acid, which animals cannot synthesize. In bacteria and plants, methionine is synthesized from aspartate. S-Adenosylmethionine (SAM), synthesized from methionine and ATP, is a methyl group donor in many important transfer reactions including DNA methylation for regulation of gene expression. SAM may also be used to regenerate methionine in the methionine salvage pathway.
